One subsystem of AGORA2 Streptococcus pyogenes M1 GAS, a genome-scale metabolic model of Streptococcus pyogenes M1 GAS, version 2.01: 10 reactions and 7 genes.

1. acyl-carrier protein synthase, EC 2.7.8.7
   apoprotein + Coenzyme A -> acyl carrier protein + proton + adenosine 3,5-bismonophosphate(4-)  (cytosol)
   Genes: SPy_1804

2. 3-methyl-2-oxobutanoate hydroxymethyltransferase, EC 2.1.2.11
   3-methyl-2-oxobutanoate + Water + 5,10-Methylenetetrahydrofolate -> 2-Dehydropantoate + 5,6,7,8-Tetrahydrofolate  (cytosol)

3. 2 dehydropantoate 2 reductase, EC 1.1.1.169
   2-Dehydropantoate + proton + Nicotinamide adenine dinucleotide phosphate - reduced <-> Nicotinamide adenine dinucleotide phosphate + (R)-Pantoate  (cytosol)
   Genes: SPy_0852

4. pantothenate synthase, EC 6.3.2.1
   beta-alanine + ATP + (R)-Pantoate -> AMP + proton + (R)-Pantothenate + Diphosphate  (cytosol)

5. Pantothenate Kinase, EC 2.7.1.33
   ATP + (R)-Pantothenate -> D-4-Phosphopantothenate + ADP + proton  (cytosol)
   Genes: SPy_1233

6. Phosphopantothenate-Cysteine Ligase, EC 6.3.2.-, 6.3.2.5
   D-4-Phosphopantothenate + ATP + L-cysteine -> N-((R)-4-Phosphopantothenoyl)-L-cysteine + AMP + proton + Diphosphate  (cytosol)
   Genes: SPy_1221

7. Phosphopantothenoylcysteine Decarboxylase, EC 4.1.1.36
   N-((R)-4-Phosphopantothenoyl)-L-cysteine + proton -> Carbon dioxide + Pantetheine 4-phosphate  (cytosol)
   Genes: SPy_1222 and SPy_1221

8. Phosphopantetheine Adenylyltransferase (Ec 2.7.7.3)
   ATP + proton + Pantetheine 4-phosphate -> Dephospho-CoA + Diphosphate  (cytosol)
   Genes: SPy_1537

9. Dephospho Coenzyme A Kinase, EC 2.7.1.24
   ATP + Dephospho-CoA -> ADP + Coenzyme A + proton  (cytosol)
   Genes: SPy_0498

10. (R)-4-Phosphopantothenate:L-Cysteine Ligase Ec:6.3.2.5
   D-4-Phosphopantothenate + CTP + L-cysteine -> N-((R)-4-Phosphopantothenoyl)-L-cysteine + CMP + proton + Diphosphate  (cytosol)
   Genes: SPy_1221

Subsystem: CoA synthesis